SRR9220554.asm1 (Gibbons-Lab/2021_microbiome_course_data): Membrane Lipid Metabolism
Organism: an organism or community that the file does not name
33 reactions and 5 genes.
The model file names no subsystems; reactions are grouped by the subsystem or pathway that their identifiers have in BiGG, VMH, KEGG or MetaCyc, so a group may be only a fragment of its pathway.

- Acetyl-CoA + ATP + Bicarbonate => ADP + H+ + Malonyl CoA + Phosphate in the cytosol. Acetyl-CoA carboxylase (EC 6.4.1.2), encoded by k141_23_407 or k141_23_408 or (k141_23_407 and k141_23_408).
- Acyl carrier protein + Malonyl CoA <=> CoA + Malonyl-[acyl-carrier protein] in the cytosol. Malonyl-CoA-ACP transacylase (EC 2.3.1.-, 2.3.1.0, 2.3.1.39, 2.3.1.85, 2.3.1.86), encoded by k141_23_406.
- FAD + Palmitoyl-CoA (n-C16:0CoA) <=> FADH2 + Trans-Hexadec-2-enoyl-CoA in the cytosol. Acyl-CoA dehydrogenase (hexadecanoyl-CoA) (EC 1.3.3.6, 1.3.8.7, 1.3.8.8, 1.3.8.9, 1.3.99.-, 1.3.99.3), no gene assigned.
- Hexadecenoyl-CoA (n-C16:1CoA) <=> Trans-Hexadec-2-enoyl-CoA in the cytosol. 3-cis-2-trans-enoyl-CoA isomerase (EC 5.3.3.8), encoded by k141_14_147.
- (S)-3-Hydroxyhexadecanoyl-CoA <=> H2O + Trans-Hexadec-2-enoyl-CoA in the cytosol. 3-hydroxyacyl-CoA dehydratase (3-hydroxyhexadecanoyl-CoA) (EC 4.2.1.17, 4.2.1.74), encoded by k141_14_147.
- Acetyl-CoA + Oxalate <=> Acetate + Oxalyl-CoA in the cytosol. Acetyl-CoA:oxalate CoA-transferase, encoded by k141_11_121.
- Tetradecenoyl-CoA (n-C14:1CoA) <=> Trans-Tetradec-2-enoyl-CoA in the cytosol. 3-cis-2-trans-enoyl-CoA isomerase (EC 5.3.3.8), encoded by k141_14_147.
- (S)-3-Hydroxytetradecanoyl-CoA <=> H2O + Trans-Tetradec-2-enoyl-CoA in the cytosol. 3-hydroxyacyl-CoA dehydratase (3-hydroxytetradecanoyl-CoA) (EC 4.2.1.17, 4.2.1.74), encoded by k141_14_147.
- Octadecenoyl-CoA (n-C18:1CoA) <=> Trans-Octadec-2-enoyl-CoA in the cytosol. 3-cis-2-trans-enoyl-CoA isomerase (EC 5.3.3.8), encoded by k141_14_147.
- (S)-3-Hydroxyoctadecanoyl-CoA <=> H2O + Trans-Octadec-2-enoyl-CoA in the cytosol. 3-hydroxyacyl-CoA dehydratase (3-hydroxyoctadecanoyl-CoA) (EC 4.2.1.134, 4.2.1.17), encoded by k141_14_147.
- 3-Ocopentanoyl-CoA + H+ + NADH <=> 3-Hydroxypentoyl-CoA + NAD+ in the cytosol. 3-hydroxyacyl-CoA dehydrogenase (3-hydroxyacyl-CoA dehydrogenase (3-oxovaleryl-CoA)), encoded by k141_14_147.
- 3-Hydroxypentoyl-CoA <=> H2O + Pent-2-enoyl-CoA in the cytosol. 3-hydroxyacyl-CoA dehydratase (3-hydroxypentanoyl-CoA), encoded by k141_14_147.
- (S)-3-Hydroxybutanoyl-CoA <=> Crotonoyl-CoA + H2O in the cytosol. 3-hydroxyacyl-CoA dehydratase (3-hydroxybutanoyl-CoA) (EC 4.2.1.150, 4.2.1.17, 4.2.1.55), encoded by k141_14_147.
- (S)-3-Hydroxyhexanoyl-CoA <=> H2O + Trans-Hex-2-enoyl-CoA in the cytosol. 3-hydroxyacyl-CoA dehydratase (3-hydroxyhexanoyl-CoA) (EC 4.2.1.17, 4.2.1.74), encoded by k141_14_147.
- (S)-3-Hydroxyoctanoyl-CoA <=> H2O + Trans-Oct-2-enoyl-CoA in the cytosol. 3-hydroxyacyl-CoA dehydratase (3-hydroxyoctanoyl-CoA) (EC 4.2.1.17, 4.2.1.74), encoded by k141_14_147.
- (S)-3-Hydroxydecanoyl-CoA <=> Trans-Dec-2-enoyl-CoA + H2O in the cytosol. 3-hydroxyacyl-CoA dehydratase (3-hydroxydecanoyl-CoA) (EC 4.2.1.17, 4.2.1.74), encoded by k141_14_147.
- (S)-3-Hydroxydodecanoyl-CoA <=> Trans-Dodec-2-enoyl-CoA + H2O in the cytosol. 3-hydroxyacyl-CoA dehydratase (3-hydroxydodecanoyl-CoA) (EC 4.2.1.17, 4.2.1.74), encoded by k141_14_147.
- Acetoacetyl-CoA + H+ + NADH <=> (S)-3-Hydroxybutanoyl-CoA + NAD+ in the cytosol. 3-hydroxyacyl-CoA dehydrogenase (acetoacetyl-CoA) (EC 1.1.1.35), encoded by k141_14_147.
- (S)-3-Hydroxybutanoyl-CoA + NAD+ => Acetoacetyl-CoA + H+ + NADH in the cytosol. 3-hydroxyacyl-CoA dehydrogenase (acetoacetyl-CoA) (EC 1.1.1.35), encoded by k141_14_147.
- 3-Oxohexanoyl-CoA + H+ + NADH <=> (S)-3-Hydroxyhexanoyl-CoA + NAD+ in the cytosol. 3-hydroxyacyl-CoA dehydrogenase (3-oxohexanoyl-CoA) (EC 1.1.1.211, 1.1.1.35), encoded by k141_14_147.
- (S)-3-Hydroxyhexanoyl-CoA + NAD+ => 3-Oxohexanoyl-CoA + H+ + NADH in the cytosol. 3-hydroxyacyl-CoA dehydrogenase (3-oxohexanoyl-CoA) (EC 1.1.1.211, 1.1.1.35), encoded by k141_14_147.
- 3-Oxooctanoyl-CoA + H+ + NADH <=> (S)-3-Hydroxyoctanoyl-CoA + NAD+ in the cytosol. 3-hydroxyacyl-CoA dehydrogenase (3-oxooctanoyl-CoA) (EC 1.1.1.211, 1.1.1.35), encoded by k141_14_147.
- (S)-3-Hydroxyoctanoyl-CoA + NAD+ => 3-Oxooctanoyl-CoA + H+ + NADH in the cytosol. 3-hydroxyacyl-CoA dehydrogenase (3-oxooctanoyl-CoA) (EC 1.1.1.211, 1.1.1.35), encoded by k141_14_147.
- 3-Oxodecanoyl-CoA + H+ + NADH <=> (S)-3-Hydroxydecanoyl-CoA + NAD+ in the cytosol. 3-hydroxyacyl-CoA dehydrogenase (3-oxodecanoyl-CoA) (EC 1.1.1.211, 1.1.1.35), encoded by k141_14_147.
- (S)-3-Hydroxydecanoyl-CoA + NAD+ => 3-Oxodecanoyl-CoA + H+ + NADH in the cytosol. 3-hydroxyacyl-CoA dehydrogenase (3-oxodecanoyl-CoA) (EC 1.1.1.211, 1.1.1.35), encoded by k141_14_147.
- 3-Oxododecanoyl-CoA + H+ + NADH <=> (S)-3-Hydroxydodecanoyl-CoA + NAD+ in the cytosol. 3-hydroxyacyl-CoA dehydrogenase (3-oxododecanoyl-CoA) (EC 1.1.1.211, 1.1.1.35), encoded by k141_14_147.
- (S)-3-Hydroxydodecanoyl-CoA + NAD+ => 3-Oxododecanoyl-CoA + H+ + NADH in the cytosol. 3-hydroxyacyl-CoA dehydrogenase (3-oxododecanoyl-CoA) (EC 1.1.1.211, 1.1.1.35), encoded by k141_14_147.
- 3-Oxotetradecanoyl-CoA + H+ + NADH <=> (S)-3-Hydroxytetradecanoyl-CoA + NAD+ in the cytosol. 3-hydroxyacyl-CoA dehydrogenase (3-oxotetradecanoyl-CoA) (EC 1.1.1.211, 1.1.1.35), encoded by k141_14_147.
- (S)-3-Hydroxytetradecanoyl-CoA + NAD+ => 3-Oxotetradecanoyl-CoA + H+ + NADH in the cytosol. 3-hydroxyacyl-CoA dehydrogenase (3-oxotetradecanoyl-CoA) (EC 1.1.1.211, 1.1.1.35), encoded by k141_14_147.
- 3-Oxohexadecanoyl-CoA + H+ + NADH <=> (S)-3-Hydroxyhexadecanoyl-CoA + NAD+ in the cytosol. 3-hydroxyacyl-CoA dehydrogenase (3-oxohexadecanoyl-CoA) (EC 1.1.1.211, 1.1.1.35), encoded by k141_14_147.
- (S)-3-Hydroxyhexadecanoyl-CoA + NAD+ => 3-Oxohexadecanoyl-CoA + H+ + NADH in the cytosol. 3-hydroxyacyl-CoA dehydrogenase (3-oxohexadecanoyl-CoA) (EC 1.1.1.211, 1.1.1.35), encoded by k141_14_147.
- 3-Oxooctadecanoyl-CoA + H+ + NADH <=> (S)-3-Hydroxyoctadecanoyl-CoA + NAD+ in the cytosol. 3-hydroxyacyl-CoA dehydrogenase (3-oxooctadecanoyl-CoA), peroxisomal (EC 1.1.1.35), encoded by k141_14_147.
- (S)-3-Hydroxyoctadecanoyl-CoA + NAD+ => 3-Oxooctadecanoyl-CoA + H+ + NADH in the cytosol. 3-hydroxyacyl-CoA dehydrogenase (3-oxooctadecanoyl-CoA) (EC 1.1.1.35), encoded by k141_14_147.